Cardiolipin Biosynthesis CL(i-12:0/a-17:0/20:0/23:0) (SMP0367085)

Organism: Homo sapiens
Category: Metabolite Pathway / Metabolic

Summary:
Cardiolipin (CL) is an important component of the inner mitochondrial membrane where it constitutes about 20% of the total lipid composition. It is essential for the optimal function of numerous enzymes that are involved in mitochondrial energy metabolism (Wikipedia). Cardiolipin biosynthesis occurs mainly in the mitochondria, but there also exists an alternative synthesis route for CDP-diacylglycerol that takes place in the endoplasmic reticulum. This second route may supplement this pathway. All membrane-localized enzymes are coloured dark green in the image. First, dihydroxyacetone phosphate (or glycerone phosphate) from glycolysis is used by the cytosolic enzyme glycerol-3-phosphate dehydrogenase [NAD(+)] to synthesize sn-glycerol 3-phosphate. Second, the mitochondrial outer membrane enzyme glycerol-3-phosphate acyltransferase esterifies an acyl-group to the sn-1 position of sn-glycerol 3-phosphate to form 1-acyl-sn-glycerol 3-phosphate (lysophosphatidic acid or LPA). Third, the enzyme 1-acyl-sn-glycerol-3-phosphate acyltransferase converts LPA into phosphatidic acid (PA or 1,2-diacyl-sn-glycerol 3-phosphate) by esterifying an acyl-group to the sn-2 position of the glycerol backbone. PA is then transferred to the inner mitochondrial membrane to continue cardiolipin synthesis. Fourth, magnesium-dependent phosphatidate cytidylyltransferase catalyzes the conversion of PA into CDP-diacylglycerol. Fifth, CDP-diacylglycerol--glycerol-3-phosphate 3-phosphatidyltransferase synthesizes phosphatidylglycerophosphate (PGP). Sixth, phosphatidylglycerophosphatase and protein-tyrosine phosphatase dephosphorylates PGP to form phosphatidylglycerol (PG). Last, cardiolipin synthase catalyzes the synthesis of cardiolipin by transferring a phosphatidyl group from a second CDP-diacylglycerol to PG. It requires a divalent metal cation cofactor.

Reactions among these elements:
1. Dihydroxyacetone phosphate + NADH => Glycerol 3-phosphate + NAD; catalysed by Glycerol-3-phosphate dehydrogenase [NAD(+)], cytoplasmic (GPD1)
2. Isododecanoyl-CoA + Glycerol 3-phosphate => Coenzyme A + LysoPA(i-12:0/0:0); catalysed by Glycerol-3-phosphate acyltransferase (GPAM)
3. LysoPA(i-12:0/0:0) + Anteisoheptadecanoyl-CoA => PA(i-12:0/a-17:0) + Coenzyme A; catalysed by 1-Acyl-sn-glycerol-3-phosphate acyltransferase epsilon (AGPAT5)
4. Cytidine triphosphate + PA(i-12:0/a-17:0) => Pyrophosphate + CDP-DG(i-12:0/a-17:0); catalysed by Phosphatidate cytidylyltransferase 2 (CDS2)
5. CDP-DG(i-12:0/a-17:0) + Glycerol 3-phosphate => PGP(i-12:0/a-17:0) + Cytidine monophosphate; catalysed by CDP-diacylglycerol--glycerol-3-phosphate 3-phosphatidyltransferase, mitochondrial (PGS1)

Proteins:
Glycerol-3-phosphate dehydrogenase [NAD(+)], cytoplasmic (GPD1, P21695); 1-Acyl-sn-glycerol-3-phosphate acyltransferase epsilon (AGPAT5, Q9NUQ2); Phosphatidate cytidylyltransferase 2 (CDS2, O95674); CDP-diacylglycerol--glycerol-3-phosphate 3-phosphatidyltransferase, mitochondrial (PGS1, Q32NB8); Phosphatidylglycerophosphatase and protein-tyrosine phosphatase 1 (PTPMT1, Q8WUK0); Cardiolipin synthase (CRLS1, Q9UJA2); Glycerol-3-phosphate acyltransferase

Genes in the diagram:
GPAM

Metabolites:
Anteisoheptadecanoyl-CoA; CDP-DG(i-12:0/a-17:0); Coenzyme A; Cytidine monophosphate; Cytidine triphosphate; Dihydroxyacetone phosphate; Glycerol 3-phosphate; Hydrogen Ion; Isododecanoyl-CoA; LysoPA(i-12:0/0:0); NAD; NADH; PA(i-12:0/a-17:0); PG(16:0/16:0); PGP(i-12:0/a-17:0); Phosphate; Pyrophosphate; Water

References:
PMID 16678169, PMID 21173190, PMID 22409430, PMID 16460752, PMID 24549054, PMID 7772607, PMID 14702039, PMID 17974005